A KEGG organism pathway
Organism: Yersinia enterocolitica 2516-87 (Prokaryotes > Bacteria > Enterobacteria > Yersinia) (part 7 of 9)
Projected from a reference pathway through KEGG orthologs, so not all of it need apply to this organism.

[Further reactions]
  3-Sulfino-L-alanine <=> Hypotaurine. 3-Sulfino-L-alanine <=> Hypotaurine + CO2 (R02466, EC 4.1.1.15). Catalysed by glutamate decarboxylase: CH48_2225.
  Taurine <=> L-Cysteate. L-Cysteate <=> Taurine + CO2 (R01682, EC 4.1.1.15). Catalysed by glutamate decarboxylase: CH48_2225.
  Pyruvate <=> (R)-Lactate. (R)-Lactate + Quinone <=> Pyruvate + Hydroquinone (R11591, EC 1.1.5.12). Catalysed by D-lactate dehydrogenase (quinone): CH48_2989.
  Mercaptopyruvate <=> L-Cysteine. L-Cysteine + 2-Oxoglutarate <=> Mercaptopyruvate + Glutamate (R00896, EC 2.6.1.1). Catalysed by aspartate aminotransferase: aspC.
  Methylglyoxal <=> Hydroxyacetone. Methylglyoxal + NADPH + H+ <=> Hydroxyacetone + NADP+ (R02528, EC 1.1.1.-). Catalysed by NADP-dependent alcohol dehydrogenase: yqhD (CH48_2268).
  Phosphoenolpyruvate <=> Pyruvate. Nucleoside triphosphate + Pyruvate <=> NDP + Phosphoenolpyruvate (R02320, EC 2.7.1.40). Catalysed by pyruvate kinase: pyk.
  Oxaloacetate <=> L-Aspartate. L-Aspartate + H2O + Oxygen <=> Oxaloacetate + Ammonia + Hydrogen peroxide (R00357, EC 1.4.3.16). Catalysed by L-aspartate oxidase: nadB.
  L-Threonine <=> L-Threonine O-3-phosphate. L-Threonine + ATP <=> L-Threonine O-3-phosphate + ADP (R06531, EC 2.7.1.177). Catalysed by L-threonine kinase: CH48_1491, CH48_3131.
  L-Threonine O-3-phosphate <=> D-1-Aminopropan-2-ol O-phosphate. L-Threonine O-3-phosphate <=> D-1-Aminopropan-2-ol O-phosphate + CO2 (R06530, EC 4.1.1.81). Catalysed by threonine-phosphate decarboxylase: CH48_3132.
  2-Oxoglutarate <=> Succinyl-CoA. 2-Oxoglutarate + CoA + NAD+ <=> Succinyl-CoA + CO2 + NADH + H+ (R08549, EC 1.2.1.105). Catalysed by 2-oxoglutarate dehydrogenase E1 component: sucA; dihydrolipoyl dehydrogenase: CH48_1810, lpdA; 2-oxoglutarate dehydrogenase E2 component (dihydrolipoamide succinyltransferase): sucB.
  D-Glutamate <=> D-Glutamine. D-Glutamine + H2O <=> D-Glutamate + Ammonia (R01579, EC 3.5.1.2). Catalysed by glutaminase: glsA.
  L-Glutamine <=> D-Glutamine (R00579, EC 5.1.1.10). Catalysed by amino-acid racemase: CH48_365.
  Long-chain acyl-[acyl-carrier protein] <=> 5'-Methylthioadenosine. Acyl-[acyl-carrier protein] + S-Adenosyl-L-methionine <=> Acyl-carrier protein + 5'-Methylthioadenosine + N-Acyl-L-homoserine lactone (R08940, EC 2.3.1.184). Catalysed by acyl homoserine lactone synthase: esaI (CH48_48).
  2-Methylprop-2-enoyl-CoA <=> (S)-3-Hydroxyisobutyryl-CoA. 2-Methylprop-2-enoyl-CoA + H2O <=> (S)-3-Hydroxyisobutyryl-CoA (R04224, EC 4.2.1.17). Catalysed by 3-hydroxyacyl-CoA dehydrogenase / enoyl-CoA hydratase / 3-hydroxybutyryl-CoA epimerase: fadJ; 3-hydroxyacyl-CoA dehydrogenase / enoyl-CoA hydratase / 3-hydroxybutyryl-CoA epimerase / enoyl-CoA isomerase: fadB.
  (S)-Methylmalonate semialdehyde <=> Propanoyl-CoA. (S)-Methylmalonate semialdehyde + CoA + NAD+ <=> Propanoyl-CoA + CO2 + NADH + H+ (R00935, EC 1.2.1.27). Catalysed by malonate-semialdehyde dehydrogenase (acetylating) / methylmalonate-semialdehyde dehydrogenase: mmsA.
  (9Z,12Z,15Z)-Octadecatrienoic acid <=> Phosphatidylcholine. Phosphatidylcholine + H2O <=> 1-Acyl-sn-glycero-3-phosphocholine + (9Z,12Z,15Z)-Octadecatrienoic acid (R07859, EC 3.1.1.4). Catalysed by phospholipase A1/A2: pldA (CH48_1899).
  (9Z,12Z,15Z)-Octadecatrienoic acid <=> Phosphatidylcholine. Phosphatidylcholine + H2O <=> 2-Acyl-sn-glycero-3-phosphocholine + (9Z,12Z,15Z)-Octadecatrienoic acid (R07860, EC 3.1.1.32). Catalysed by phospholipase A1/A2: pldA.
  D-Phenylalanine <=> Phenylpyruvate. D-Phenylalanine + H2O + Quinone <=> Phenylpyruvate + Ammonia + Hydroquinone (R01374, EC 1.4.5.1). Catalysed by D-amino-acid dehydrogenase: CH48_3967.
  2-Phenylacetamide <=> Phenylacetic acid. 2-Phenylacetamide + H2O <=> Phenylacetic acid + Ammonia (R02540, EC 3.5.1.4). Catalysed by amidase: CH48_2523.
  L-Phenylalanine <=> N-Acetyl-L-phenylalanine. Acetyl-CoA + L-Phenylalanine <=> CoA + N-Acetyl-L-phenylalanine (R00693, EC 2.3.1.53). Catalysed by L-phenylalanine/L-methionine N-acetyltransferase: CH48_1475.
  Itaconate <=> Itaconyl-CoA. ATP + Itaconate + CoA <=> ADP + Orthophosphate + Itaconyl-CoA (R02404, EC 6.2.1.5). Catalysed by succinyl-CoA synthetase alpha subunit: sucD; succinyl-CoA synthetase beta subunit: sucC.
  Glycerone phosphate <=> Methylglyoxal. Glycerone phosphate <=> Methylglyoxal + Orthophosphate (R01016, EC 4.2.3.3). Catalysed by methylglyoxal synthase: mgsA (CH48_66).
  2-Deoxy-5-keto-D-gluconic acid 6-phosphate <=> 2-Deoxy-5-keto-D-gluconic acid. 2-Deoxy-5-keto-D-gluconic acid + ATP <=> 2-Deoxy-5-keto-D-gluconic acid 6-phosphate + ADP (R05661, EC 2.7.1.92). Catalysed by 5-dehydro-2-deoxygluconokinase: iolC (CH48_1479).
  D-Ribulose 5-phosphate <=> D-Ribulose. ATP + D-Ribulose <=> ADP + D-Ribulose 5-phosphate (R01526, EC 2.7.1.16). Catalysed by L-ribulokinase: araB (CH48_3847).
  GTP <=> GMP. GTP + H2O <=> GMP + Diphosphate (R00426, EC 3.6.1.9). Catalysed by nucleoside triphosphate diphosphatase: CH48_861.
  GTP <=> Guanosine 3'-diphosphate 5'-triphosphate. ATP + GTP <=> AMP + Guanosine 3'-diphosphate 5'-triphosphate (R00429, EC 2.7.6.5). Catalysed by GTP pyrophosphokinase: relA (CH48_862); GTP diphosphokinase / guanosine-3',5'-bis(diphosphate) 3'-diphosphatase: spoT (CH48_1726).
  Guanosine 3'-diphosphate 5'-triphosphate <=> Guanosine 3',5'-bis(diphosphate). Guanosine 3'-diphosphate 5'-triphosphate + H2O <=> Guanosine 3',5'-bis(diphosphate) + Orthophosphate (R03409, EC 3.6.1.11, 3.6.1.40). Catalysed by exopolyphosphatase / guanosine-5'-triphosphate,3'-diphosphate pyrophosphatase: CH48_1857, CH48_494.
  Guanosine 3',5'-bis(diphosphate) <=> GDP. Guanosine 3',5'-bis(diphosphate) + H2O <=> GDP + Diphosphate (R00336, EC 3.1.7.2). Catalysed by GTP diphosphokinase / guanosine-3',5'-bis(diphosphate) 3'-diphosphatase: spoT.
  GDP <=> GTP. GTP + Pyruvate <=> GDP + Phosphoenolpyruvate (R00430, EC 2.7.1.40). Catalysed by pyruvate kinase: pyk.
  GTP <=> 3',5'-Cyclic GMP. GTP <=> 3',5'-Cyclic GMP + Diphosphate (R00434, EC 4.6.1.1). Catalysed by adenylate cyclase, class 1: CH48_1885; adenylate cyclase, class 2: cyaB (CH48_2990).
  3',5'-Cyclic GMP <=> GMP. 3',5'-Cyclic GMP + H2O <=> GMP (R01234, EC 3.1.4.17). Catalysed by 3',5'-cyclic-nucleotide phosphodiesterase: CH48_2868.
  GMP <=> Guanosine. ATP + Guanosine <=> ADP + GMP (R01228, EC 2.7.1.73). Catalysed by inosine kinase: gsk (CH48_2759).
  Guanine <=> GMP. GMP + Diphosphate <=> Guanine + 5-Phospho-alpha-D-ribose 1-diphosphate (R01229, EC 2.4.2.22, 2.4.2.8). Catalysed by hypoxanthine phosphoribosyltransferase: hpt (CH48_894); xanthine phosphoribosyltransferase: gpt (CH48_2632).
  Xanthine <=> Xanthosine 5'-phosphate. Xanthosine 5'-phosphate + Diphosphate <=> Xanthine + 5-Phospho-alpha-D-ribose 1-diphosphate (R02142, EC 2.4.2.22, 2.4.2.8). Catalysed by hypoxanthine phosphoribosyltransferase: hpt; xanthine phosphoribosyltransferase: gpt.
  Xanthosine 5'-phosphate <=> Xanthosine. Xanthosine 5'-phosphate + H2O <=> Xanthosine + Orthophosphate (R02719, EC 3.1.3.5). Catalysed by 5'-nucleotidase: CH48_2838; 5'/3'-nucleotidase: surE; 5'-nucleotidase / UDP-sugar diphosphatase: ushA.
  Xanthosine <=> Xanthine. Xanthosine + Orthophosphate <=> Xanthine + alpha-D-Ribose 1-phosphate (R02297, EC 2.4.2.1). Catalysed by purine-nucleoside phosphorylase: deoD; purine/pyrimidine-nucleoside phosphorylase: CH48_2650.
  dGTP <=> dGMP. dGTP + H2O <=> dGMP + Diphosphate (R01855, EC 3.6.1.-). Catalysed by XTP/dITP diphosphohydrolase: rdgB (CH48_2418).
  dGTP <=> Deoxyguanosine. dGTP + H2O <=> Deoxyguanosine + Triphosphate (R01856, EC 3.1.5.1). Catalysed by dGTPase: dgt (CH48_866).
  Deoxyguanosine <=> dGMP. dGMP + H2O <=> Deoxyguanosine + Orthophosphate (R01968, EC 3.1.3.5, 3.1.3.89). Catalysed by 5'-nucleotidase: CH48_2838; 5'/3'-nucleotidase: surE; 5'-deoxynucleotidase: CH48_314; 5'-nucleotidase / UDP-sugar diphosphatase: ushA.
  Deoxyguanosine <=> Guanine. Deoxyguanosine + Orthophosphate <=> Guanine + 2-Deoxy-D-ribose 1-phosphate (R01969, EC 2.4.2.1). Catalysed by purine-nucleoside phosphorylase: deoD.
  GTP <=> dGTP. GTP + Formate <=> dGTP + CO2 + H2O (R11633, EC 1.1.98.6). Catalysed by ribonucleoside-triphosphate reductase (formate): nrdD (CH48_1111).
  Dihydrofolate <=> Folate. Dihydrofolate + NAD+ <=> Folate + NADH + H+ (R02235, EC 1.5.1.3). Catalysed by dihydrofolate reductase: folA.
  Folate <=> Tetrahydrofolate. Tetrahydrofolate + 2 NAD+ <=> Folate + 2 NADH + 2 H+ (R00937, EC 1.5.1.3). Catalysed by dihydrofolate reductase: folA.
  Tetrahydrofolate <=> 10-Formyltetrahydrofolate. 10-Formyltetrahydrofolate + H2O <=> Formate + Tetrahydrofolate (R00944, EC 3.5.1.10). Catalysed by formyltetrahydrofolate deformylase: purU (CH48_3938).
  Folinic acid <=> 5,10-Methenyltetrahydrofolate. ATP + Folinic acid + H+ <=> ADP + Orthophosphate + 5,10-Methenyltetrahydrofolate (R02301, EC 6.3.3.2). Catalysed by 5-formyltetrahydrofolate cyclo-ligase: CH48_857.
  Tetrahydrofolate <=> 10-Formyltetrahydrofolate. L-Methionyl-tRNA + 10-Formyltetrahydrofolate <=> Tetrahydrofolate + N-Formylmethionyl-tRNA (R03940, EC 2.1.2.9). Catalysed by methionyl-tRNA formyltransferase: fmt (CH48_1330).
  Tetrahydrofolate <=> 5,10-Methenyltetrahydrofolate. 5'-Phosphoribosylglycinamide + 5,10-Methenyltetrahydrofolate + H2O <=> 5'-Phosphoribosyl-N-formylglycinamide + Tetrahydrofolate (R04326, EC 2.1.2.2). Catalysed by phosphoribosylglycinamide formyltransferase 1: purN.
  Folate <=> Tetrahydrofolate. Tetrahydrofolate + 2 NADP+ <=> Folate + 2 NADPH + 2 H+ (R00940, EC 1.5.1.3). Catalysed by dihydrofolate reductase: folA.
  Dihydrofolate <=> Folate. Dihydrofolate + NADP+ <=> Folate + NADPH + H+ (R02236, EC 1.5.1.3). Catalysed by dihydrofolate reductase: folA.
  L-Methionine <=> Methanethiol. O-Acetyl-L-homoserine + Methanethiol <=> L-Methionine + Acetate (R00651, EC 2.5.1.49). Catalysed by O-acetylhomoserine (thiol)-lyase: CH48_4088.
  Thiosulfate <=> Sulfite. Thiosulfate + Cyanide ion <=> Sulfite + Thiocyanate (R01931, EC 2.8.1.1). Catalysed by thiosulfate/3-mercaptopyruvate sulfurtransferase: sseA; thiosulfate sulfurtransferase: glpE (CH48_1455).
  P1,P4-Bis(5'-adenosyl)tetraphosphate <=> ADP. P1,P4-Bis(5'-adenosyl)tetraphosphate + H2O <=> 2 ADP (R00125, EC 3.6.1.41). Catalysed by bis(5'-nucleosyl)-tetraphosphatase (symmetrical): apaH (CH48_976).
  AMP <=> Adenine. AMP + H2O <=> Adenine + D-Ribose 5-phosphate (R00182, EC 3.2.2.4). Catalysed by AMP nucleosidase: amn (CH48_3769); pyrimidine/purine-5'-nucleotide nucleosidase: CH48_744.
  Adenosine <=> Adenine. Adenosine + Orthophosphate <=> Adenine + alpha-D-Ribose 1-phosphate (R01561, EC 2.4.2.1). Catalysed by purine-nucleoside phosphorylase: deoD; purine-nucleoside/S-methyl-5'-thioadenosine phosphorylase / adenosine deaminase: CH48_2567; purine/pyrimidine-nucleoside phosphorylase: CH48_2650.
  AMP <=> Adenine. AMP + Diphosphate <=> Adenine + 5-Phospho-alpha-D-ribose 1-diphosphate (R00190, EC 2.4.2.7). Catalysed by adenine phosphoribosyltransferase: apt (CH48_2743).
  ATP <=> AMP. ATP + H2O <=> AMP + Diphosphate (R00087, EC 3.6.1.9). Catalysed by nucleoside triphosphate diphosphatase: CH48_861.
  ATP <=> 3',5'-Cyclic AMP. ATP <=> 3',5'-Cyclic AMP + Diphosphate (R00089, EC 4.6.1.1). Catalysed by adenylate cyclase, class 1: CH48_1885; adenylate cyclase, class 2: cyaB.
  3',5'-Cyclic AMP <=> AMP. 3',5'-Cyclic AMP + H2O <=> AMP (R00191, EC 3.1.4.17, 3.1.4.53). Catalysed by 3',5'-cyclic-nucleotide phosphodiesterase: CH48_2868; 3',5'-cyclic-AMP phosphodiesterase: CH48_2257.
  dATP <=> dADP. dATP + Pyruvate <=> dADP + Phosphoenolpyruvate (R01138, EC 2.7.1.40). Catalysed by pyruvate kinase: pyk.
  dADP <=> dAMP. ATP + dAMP <=> ADP + dADP (R01547, EC 2.7.4.3). Catalysed by adenylate kinase: adk.
  dAMP <=> Deoxyadenosine. dAMP + H2O <=> Deoxyadenosine + Orthophosphate (R02088, EC 3.1.3.5, 3.1.3.89). Catalysed by 5'-nucleotidase: CH48_2838; 5'/3'-nucleotidase: surE; 5'-deoxynucleotidase: CH48_314; 5'-nucleotidase / UDP-sugar diphosphatase: ushA.
  Deoxyadenosine <=> Deoxyinosine. Deoxyadenosine + H2O <=> Deoxyinosine + Ammonia (R02556, EC 3.5.4.4). Catalysed by adenosine deaminase: add.
  Deoxyadenosine <=> Adenine. Deoxyadenosine + Orthophosphate <=> Adenine + 2-Deoxy-D-ribose 1-phosphate (R02557, EC 2.4.2.1). Catalysed by purine-nucleoside phosphorylase: deoD.
  ATP <=> dATP. ATP + Formate <=> dATP + CO2 + H2O (R11634, EC 1.1.98.6). Catalysed by ribonucleoside-triphosphate reductase (formate): nrdD.
  Dimethyl sulfide <=> Dimethyl sulfoxide. Dimethyl sulfide + Menaquinone + H2O <=> Dimethyl sulfoxide + Menaquinol (R09501, EC 1.8.5.3). Catalysed by anaerobic dimethyl sulfoxide reductase subunit A: dmsA (CH48_2530); anaerobic dimethyl sulfoxide reductase subunit B: dmsB (CH48_2531); anaerobic dimethyl sulfoxide reductase subunit C: CH48_2532.
  L-Methionine <=> L-Methionine S-oxide. L-Methionine + Thioredoxin disulfide + H2O <=> L-Methionine S-oxide + Thioredoxin (R02025, EC 1.8.4.14). Catalysed by L-methionine (R)-S-oxide reductase: CH48_3578.
  Cob(I)yrinate a,c diamide <=> Adenosyl cobyrinate a,c diamide. Cob(I)yrinate a,c diamide + ATP <=> Adenosyl cobyrinate a,c diamide + Triphosphate (R05220, EC 2.5.1.17). Catalysed by cob(I)alamin adenosyltransferase: cobO.
  1-(5'-Phosphoribosyl)-5-amino-4-imidazolecarboxamide <=> 5-Amino-4-imidazolecarboxyamide. 1-(5'-Phosphoribosyl)-5-amino-4-imidazolecarboxamide + Diphosphate <=> 5-Amino-4-imidazolecarboxyamide + 5-Phospho-alpha-D-ribose 1-diphosphate (R04378, EC 2.4.2.7). Catalysed by adenine phosphoribosyltransferase: apt.
  IMP <=> Inosine. ATP + Inosine <=> ADP + IMP (R01131, EC 2.7.1.73). Catalysed by inosine kinase: gsk.
  Hypoxanthine <=> Deoxyinosine. Deoxyinosine + Orthophosphate <=> Hypoxanthine + 2-Deoxy-D-ribose 1-phosphate (R02748, EC 2.4.2.1). Catalysed by purine-nucleoside phosphorylase: deoD.
  IMP <=> Hypoxanthine. IMP + Diphosphate <=> Hypoxanthine + 5-Phospho-alpha-D-ribose 1-diphosphate (R01132, EC 2.4.2.8). Catalysed by hypoxanthine phosphoribosyltransferase: hpt.
  IMP <=> GMP. IMP + Ammonia + NADP+ <=> GMP + NADPH + H+ (R01134, EC 1.7.1.7). Catalysed by GMP reductase: guaC (CH48_917).
  Dimethylallyl diphosphate <=> tRNA containing 6-isopentenyladenosine. Dimethylallyl diphosphate + tRNA adenine <=> Diphosphate + tRNA containing 6-isopentenyladenosine (R01122, EC 2.5.1.75). Catalysed by tRNA dimethylallyltransferase: miaA (CH48_1218).
  3-Methyl-2-oxobutanoic acid <=> L-Valine. L-Valine + Pyruvate <=> 3-Methyl-2-oxobutanoic acid + L-Alanine (R01215, EC 2.6.1.66). Catalysed by valine--pyruvate aminotransferase: CH48_1622; alanine-synthesizing transaminase: CH48_313.
  2-Oxobutanoate <=> Propanoyl-CoA. 2-Oxobutanoate + CoA <=> Propanoyl-CoA + Formate (R06987, EC 2.3.1.54). Catalysed by formate C-acetyltransferase: pflB.
  alpha-D-Glucose <=> D-Fructose (R00878, EC 5.3.1.5). Catalysed by xylose isomerase: xylA (CH48_1584).
  D-Fructose <=> D-Fructose 6-phosphate. ATP + D-Fructose <=> ADP + D-Fructose 6-phosphate (R00760, EC 2.7.1.4). Catalysed by fructokinase: CH48_1045, CH48_1555, CH48_2652.
  D-Fructose 1-phosphate <=> Glycerone phosphate. D-Fructose 1-phosphate <=> Glycerone phosphate + D-Glyceraldehyde (R02568, EC 4.1.2.13). Catalysed by fructose-bisphosphate aldolase, class II: fbaA.
  D-Fructose 1-phosphate <=> D-Fructose 1,6-bisphosphate. ATP + D-Fructose 1-phosphate <=> ADP + D-Fructose 1,6-bisphosphate (R13203, EC 2.7.1.56). Catalysed by 1-phosphofructokinase: pfkB (CH48_202).
  D-Mannose <=> D-Mannose 6-phosphate. Protein N(pi)-phospho-L-histidine + D-Mannose <=> Protein histidine + D-Mannose 6-phosphate (R02630, EC 2.7.1.191). Catalysed by mannose PTS system EIIAB component: manX (CH48_4047); mannose PTS system EIIC component: CH48_4048; mannose PTS system EIID component: CH48_4049.
  D-Fructose <=> D-Fructose 1-phosphate. Protein N(pi)-phospho-L-histidine + D-Fructose <=> Protein histidine + D-Fructose 1-phosphate (R03232, EC 2.7.1.202). Catalysed by fructose PTS system EIIBC or EIIC component: CH48_201.
  alpha-D-Glucose <=> beta-D-Glucose (R01602, EC 5.1.3.3). Catalysed by aldose 1-epimerase: galM.
  beta-D-Glucose <=> beta-D-Glucose 6-phosphate. ATP + beta-D-Glucose <=> ADP + beta-D-Glucose 6-phosphate (R01600, EC 2.7.1.2). Catalysed by glucokinase: glk.
  alpha-D-Glucose 6-phosphate <=> alpha-D-Glucose. Protein N(pi)-phospho-L-histidine + D-Glucose <=> Protein histidine + alpha-D-Glucose 6-phosphate (R02738, EC 2.7.1.199). Catalysed by sugar PTS system EIIA component: crr (CH48_418); glucose PTS system EIICB or EIICBA component: ptsG (CH48_4139); maltose/glucose PTS system EIICB component: CH48_3838.
  CTP <=> CMP. CTP + H2O <=> CMP + Diphosphate (R00515, EC 3.6.1.65, 3.6.1.9, 3.6.1.-). Catalysed by nucleoside triphosphate diphosphatase: CH48_861; nucleoside triphosphate pyrophosphatase: maf (CH48_2095); (d)CTP diphosphatase: nudG (CH48_3944).
  CMP <=> Cytosine. CMP + H2O <=> Cytosine + D-Ribose 5-phosphate (R00510, EC 3.2.2.10). Catalysed by pyrimidine/purine-5'-nucleotide nucleosidase: CH48_744.
  CMP <=> Cytidine. CMP + H2O <=> Cytidine + Orthophosphate (R00511, EC 3.1.3.5, 3.1.3.-). Catalysed by 5'-nucleotidase: CH48_2838; 5'/3'-nucleotidase: surE; pyrimidine 5'-nucleotidase: CH48_3757; 5'-nucleotidase / UDP-sugar diphosphatase: ushA.
  Cytidine <=> Uridine. Cytidine + H2O <=> Uridine + Ammonia (R01878, EC 3.5.4.5). Catalysed by cytidine deaminase: cdd (CH48_3080).
  Uracil <=> Cytosine. Cytosine + H2O <=> Uracil + Ammonia (R00974, EC 3.5.4.1). Catalysed by cytosine/creatinine deaminase: codA (CH48_1407).
  Cytidine <=> Cytosine. Cytidine + Orthophosphate <=> Cytosine + alpha-D-Ribose 1-phosphate (R02296, EC 2.4.2.2). Catalysed by purine/pyrimidine-nucleoside phosphorylase: CH48_2650.
  CMP <=> Cytidine. ATP + Cytidine <=> ADP + CMP (R00513, EC 2.7.1.48). Catalysed by uridine kinase: udk (CH48_3089).
  CMP <=> Cytidine. UTP + Cytidine <=> UDP + CMP (R00516). Catalysed by uridine kinase: udk.
  CMP <=> Cytidine. GTP + Cytidine <=> GDP + CMP (R00517, EC 2.7.1.48). Catalysed by uridine kinase: udk.
  CMP <=> Cytidine. dATP + Cytidine <=> dADP + CMP (R01548). Catalysed by uridine kinase: udk.
  CMP <=> Cytidine. dGTP + Cytidine <=> dGDP + CMP (R02091). Catalysed by uridine kinase: udk.
  CMP <=> Cytidine. dCTP + Cytidine <=> dCDP + CMP (R02371). Catalysed by uridine kinase: udk.
  CMP <=> Cytidine. dUTP + Cytidine <=> dUDP + CMP (R02372). Catalysed by uridine kinase: udk.
  CDP <=> CMP. ATP + CMP <=> ADP + CDP (R00512, EC 2.7.4.25). Catalysed by CMP/dCMP kinase: cmk (CH48_114).
  dCTP <=> dCMP. dCTP + H2O <=> dCMP + Diphosphate (R01668, EC 3.6.1.65). Catalysed by (d)CTP diphosphatase: nudG.
  dCTP <=> dUTP. dCTP + H2O <=> dUTP + Ammonia (R02325, EC 3.5.4.13). Catalysed by dCTP deaminase: dcd (CH48_3090).
  dUDP <=> dUMP. ATP + dUMP <=> ADP + dUDP (R02098, EC 2.7.4.9). Catalysed by dTMP kinase: tmk.
  dUTP <=> UTP. UTP + Formate <=> dUTP + CO2 + H2O (R11635, EC 1.1.98.6). Catalysed by ribonucleoside-triphosphate reductase (formate): nrdD.
  CTP <=> dCTP. CTP + Formate <=> dCTP + CO2 + H2O (R11636, EC 1.1.98.6). Catalysed by ribonucleoside-triphosphate reductase (formate): nrdD.
  L-Serine <=> D-Serine (R00589, EC 5.1.1.10). Catalysed by amino-acid racemase: CH48_365.
  L-Serine <=> Dehydroalanine. L-Serine <=> Dehydroalanine + H2O (R00590, EC 4.3.1.17). Catalysed by L-serine dehydratase: CH48_173, CH48_4043.
  L-Serine <=> L-Cysteine. L-Serine + Hydrogen sulfide <=> L-Cysteine + H2O (R00891, EC 4.2.1.22). Catalysed by cystathionine beta-synthase: CH48_177.
  L-Serine <=> 5,10-Methylenetetrahydromethanopterin. L-Serine + 5,6,7,8-Tetrahydromethanopterin <=> 5,10-Methylenetetrahydromethanopterin + Glycine + H2O (R09099, EC 2.1.2.1). Catalysed by glycine hydroxymethyltransferase: CH48_563.
  Chitobiose <=> N-Acetyl-D-glucosamine. Chitobiose + H2O <=> 2 N-Acetyl-D-glucosamine (R00022, EC 3.2.1.52). Catalysed by beta-N-acetylhexosaminidase: CH48_2231, nagZ (CH48_4127); hexosaminidase: chb.
  Uroporphyrinogen I <=> Coproporphyrinogen I. Uroporphyrinogen I <=> Coproporphyrinogen I + 4 CO2 (R04972, EC 4.1.1.37). Catalysed by uroporphyrinogen decarboxylase: hemE.
  Heme <=> Heme O. Heme + H2O + trans,trans-Farnesyl diphosphate <=> Heme O + Diphosphate (R07411, EC 2.5.1.141). Catalysed by heme o synthase: cyoE (CH48_2691).
  Hydroxyproline <=> L-1-Pyrroline-3-hydroxy-5-carboxylate. Hydroxyproline + NAD+ <=> L-1-Pyrroline-3-hydroxy-5-carboxylate + NADH + H+ (R03291, EC 1.5.1.2). Catalysed by pyrroline-5-carboxylate reductase: proC.
  Hydroxyproline <=> L-1-Pyrroline-3-hydroxy-5-carboxylate. Hydroxyproline + NADP+ <=> L-1-Pyrroline-3-hydroxy-5-carboxylate + NADPH + H+ (R03293, EC 1.5.1.2). Catalysed by pyrroline-5-carboxylate reductase: proC.
  alpha-D-Ribose 1-phosphate <=> D-Ribose 5-phosphate (R01057, EC 5.4.2.2, 5.4.2.7). Catalysed by phosphoglucomutase: pgm; phosphopentomutase: deoB (CH48_1025), CH48_2732.
  UMP <=> UTP. UTP + H2O <=> UMP + Diphosphate (R00662, EC 3.6.1.9, 3.6.1.-). Catalysed by nucleoside triphosphate diphosphatase: CH48_861; nucleoside triphosphate pyrophosphatase: maf; UTP pyrophosphatase: CH48_2216.
  UMP <=> Uridine. UMP + H2O <=> Uridine + Orthophosphate (R00963, EC 3.1.3.5, 3.1.3.-). Catalysed by 5'-nucleotidase: CH48_2838; 5'/3'-nucleotidase: surE; pyrimidine 5'-nucleotidase: CH48_3757; 5'-nucleotidase / UDP-sugar diphosphatase: ushA.
  UMP <=> Uracil. UMP + Diphosphate <=> Uracil + 5-Phospho-alpha-D-ribose 1-diphosphate (R00966, EC 2.4.2.9). Catalysed by uracil phosphoribosyltransferase: upp (CH48_484).
  UMP <=> Uridine. UTP + Uridine <=> UDP + UMP (R00967). Catalysed by uridine kinase: udk.
  UMP <=> Uridine. GTP + Uridine <=> GDP + UMP (R00968, EC 2.7.1.48). Catalysed by uridine kinase: udk.
  UMP <=> Uridine. ITP + Uridine <=> IDP + UMP (R00970). Catalysed by uridine kinase: udk.
  UMP <=> Uridine. dGTP + Uridine <=> dGDP + UMP (R01880). Catalysed by uridine kinase: udk.
  UMP <=> Uridine. dTTP + Uridine <=> dTDP + UMP (R02097). Catalysed by uridine kinase: udk.
  UMP <=> Uridine. dCTP + Uridine <=> dCDP + UMP (R02327). Catalysed by uridine kinase: udk.
  UMP <=> Uridine. dUTP + Uridine <=> dUDP + UMP (R02332). Catalysed by uridine kinase: udk.
  UMP <=> Uracil. UMP + H2O <=> Uracil + D-Ribose 5-phosphate (R12955, EC 3.2.2.10). Catalysed by pyrimidine/purine-5'-nucleotide nucleosidase: CH48_744.
  Riboflavin <=> FMN. FMN + H2O <=> Riboflavin + Orthophosphate (R00548, EC 3.1.3.102, 3.1.3.2). Catalysed by 4-phytase / acid phosphatase: appA (CH48_3266); FMN hydrolase / 5-amino-6-(5-phospho-D-ribitylamino)uracil phosphatase: ybjI; FMN hydrolase / 5-amino-6-(5-phospho-D-ribitylamino)uracil phosphatase: CH48_1891.
  Thiamin diphosphate <=> Thiamin monophosphate. Thiamin diphosphate + H2O <=> Thiamin monophosphate + Orthophosphate (R00615, EC 3.6.1.-). Catalysed by ribosome biogenesis GTPase / thiamine phosphate phosphatase: rsgA.
  Thiamin diphosphate <=> Thiamin triphosphate. Thiamin diphosphate + ADP <=> Thiamin triphosphate + AMP (R11319, EC 2.7.4.3). Catalysed by adenylate kinase: adk.
  1-Phosphatidyl-D-myo-inositol <=> Inositol 1-phosphate. 1-Phosphatidyl-D-myo-inositol + H2O <=> Inositol 1-phosphate + 1,2-Diacyl-sn-glycerol (R03332, EC 4.6.1.13). Catalysed by 1-phosphatidylinositol phosphodiesterase: CH48_3722.
  Inositol 1-phosphate <=> myo-Inositol. Inositol 1-phosphate + H2O <=> myo-Inositol + Orthophosphate (R01185, EC 3.1.3.25). Catalysed by myo-inositol-1(or 4)-monophosphatase: CH48_3767, suhB.
  myo-Inositol <=> 2,4,6/3,5-Pentahydroxycyclohexanone. myo-Inositol + NAD+ <=> 2,4,6/3,5-Pentahydroxycyclohexanone + NADH + H+ (R01183, EC 1.1.1.18). Catalysed by myo-inositol 2-dehydrogenase / D-chiro-inositol 1-dehydrogenase: CH48_1477.
  2,4,6/3,5-Pentahydroxycyclohexanone <=> 3D-3,5/4-Trihydroxycyclohexane-1,2-dione. 2,4,6/3,5-Pentahydroxycyclohexanone <=> 3D-3,5/4-Trihydroxycyclohexane-1,2-dione + H2O (R02782, EC 4.2.1.44). Catalysed by inosose dehydratase: iolE (CH48_1476).
  3D-3,5/4-Trihydroxycyclohexane-1,2-dione <=> 5-Deoxy-D-glucuronate. 3D-3,5/4-Trihydroxycyclohexane-1,2-dione + H2O <=> 5-Deoxy-D-glucuronate (R08603, EC 3.7.1.22). Catalysed by 3D-(3,5/4)-trihydroxycyclohexane-1,2-dione acylhydrolase (decyclizing): iolD (CH48_1478).
  5-Deoxy-D-glucuronate <=> 2-Deoxy-5-keto-D-gluconic acid (R08503, EC 5.3.1.30). Catalysed by 5-deoxy-glucuronate isomerase: iolB (CH48_1481).
  Menaquinone <=> Menaquinol. Menaquinone + H+ + NADH <=> Menaquinol + NAD+ (R02964, EC 1.6.5.2). Catalysed by NAD(P)H dehydrogenase (quinone): wrbA (CH48_3363); NAD(P)H dehydrogenase (quinone): CH48_4087.
  2-Polyprenyl-6-methoxyphenol <=> 2-Polyprenyl-6-methoxy-1,4-benzoquinone. 2-Polyprenyl-6-methoxyphenol + Oxygen <=> 2-Polyprenyl-6-methoxy-1,4-benzoquinone + H2O (R08773, EC 1.14.13.-). Catalysed by 2-octaprenyl-6-methoxyphenol hydroxylase: ubiH.
  2-Polyprenyl-6-methoxy-1,4-benzoquinone <=> 2-Polyprenyl-3-methyl-6-methoxy-1,4-benzoquinone. 2-Polyprenyl-6-methoxy-1,4-benzoquinone + S-Adenosyl-L-methionine <=> 2-Polyprenyl-3-methyl-6-methoxy-1,4-benzoquinone + S-Adenosyl-L-homocysteine (R08774). Catalysed by demethylmenaquinone methyltransferase / 2-methoxy-6-polyprenyl-1,4-benzoquinol methylase: ubiE.
  2-Polyprenyl-3-methyl-6-methoxy-1,4-benzoquinone <=> 2-Polyprenyl-3-methyl-5-hydroxy-6-methoxy-1,4-benzoquinone. 2-Polyprenyl-3-methyl-6-methoxy-1,4-benzoquinone + Reduced acceptor + Oxygen <=> 2-Polyprenyl-3-methyl-5-hydroxy-6-methoxy-1,4-benzoquinone + Acceptor + H2O (R08775, EC 1.14.13.-). Catalysed by 3-demethoxyubiquinol 3-hydroxylase: CH48_2830.
  Links Ubiquinol and Ubiquinone. 2 Ubiquinol + Oxygen + 4 H+ <=> 2 Ubiquinone + 2 H2O + 4 H+ (R11325, EC 7.1.1.7). Catalysed by cytochrome bd ubiquinol oxidase subunit I: cydA (CH48_2888), CH48_3480; cytochrome bd ubiquinol oxidase subunit II: cydB (CH48_2889), cydB (CH48_3479).
  Links Ubiquinol and Ubiquinone. 2 Ubiquinol + Oxygen + 8 H+ <=> 2 Ubiquinone + 2 H2O + 8 H+ (R11335, EC 7.1.1.3). Catalysed by cytochrome o ubiquinol oxidase subunit II: cyoA (CH48_2695); cytochrome o ubiquinol oxidase subunit I: cyoB (CH48_2694).
  meso-2,6-Diaminoheptanedioate <=> UDP-N-acetylmuramoyl-L-alanyl-gamma-D-glutamyl-meso-2,6-diaminopimelate. ATP + UDP-N-acetylmuramoyl-L-alanyl-D-glutamate + meso-2,6-Diaminoheptanedioate <=> ADP + Orthophosphate + UDP-N-acetylmuramoyl-L-alanyl-gamma-D-glutamyl-meso-2,6-diaminopimelate (R02788, EC 6.3.2.13). Catalysed by UDP-N-acetylmuramoyl-L-alanyl-D-glutamate--2,6-diaminopimelate ligase: murE (CH48_936).
  UDP-N-acetylmuramoyl-L-alanyl-gamma-D-glutamyl-meso-2,6-diaminopimelate <=> UDP-N-acetylmuramoyl-L-alanyl-D-glutamyl-6-carboxy-L-lysyl-D-alanyl-D-alanine. ATP + UDP-N-acetylmuramoyl-L-alanyl-gamma-D-glutamyl-meso-2,6-diaminopimelate + D-Alanyl-D-alanine <=> ADP + Orthophosphate + UDP-N-acetylmuramoyl-L-alanyl-D-glutamyl-6-carboxy-L-lysyl-D-alanyl-D-alanine (R04617, EC 6.3.2.10). Catalysed by UDP-N-acetylmuramoyl-tripeptide--D-alanyl-D-alanine ligase: murF (CH48_935).
  UDP-N-acetylmuramoyl-L-alanyl-D-glutamyl-6-carboxy-L-lysyl-D-alanyl-D-alanine <=> Undecaprenyl-diphospho-N-acetylmuramoyl-L-alanyl-D-glutamyl-meso-2,6-diaminopimeloyl-D-alanyl-D-alanine. UDP-N-acetylmuramoyl-L-alanyl-D-glutamyl-6-carboxy-L-lysyl-D-alanyl-D-alanine + di-trans,poly-cis-Undecaprenyl phosphate <=> UMP + Undecaprenyl-diphospho-N-acetylmuramoyl-L-alanyl-D-glutamyl-meso-2,6-diaminopimeloyl-D-alanyl-D-alanine (R05630, EC 2.7.8.13). Catalysed by phospho-N-acetylmuramoyl-pentapeptide-transferase: mraY (CH48_934).
  Undecaprenyl-diphospho-N-acetylmuramoyl-L-alanyl-D-glutamyl-meso-2,6-diaminopimeloyl-D-alanyl-D-alanine <=> Undecaprenyl-diphospho-N-acetylmuramoyl-(N-acetylglucosamine)-L-alanyl-D-glutamyl-meso-2,6-diaminopimeloyl-D-alanyl-D-alanine. Undecaprenyl-diphospho-N-acetylmuramoyl-L-alanyl-D-glutamyl-meso-2,6-diaminopimeloyl-D-alanyl-D-alanine + UDP-N-acetyl-alpha-D-glucosamine <=> Undecaprenyl-diphospho-N-acetylmuramoyl-(N-acetylglucosamine)-L-alanyl-D-glutamyl-meso-2,6-diaminopimeloyl-D-alanyl-D-alanine + UDP (R05032, EC 2.4.1.227). Catalysed by UDP-N-acetylglucosamine--N-acetylmuramyl-(pentapeptide) pyrophosphoryl-undecaprenol N-acetylglucosamine transferase: murG (CH48_931).
  UDP-glucose <=> D-Glucose 1-phosphate. UDP-glucose + H2O <=> UMP + D-Glucose 1-phosphate (R00287, EC 3.6.1.9). Catalysed by nucleoside triphosphate diphosphatase: CH48_861.

Name of this pathway: Metabolic pathways - Yersinia enterocolitica 2516-87
KEGG pathway yet01100
